Cysteine and methionine metabolism in Sodalis praecaptivus
Subsystem of KBase model GCF_000517425.1, a genome-scale metabolic model of Sodalis praecaptivus. It holds 22 reactions and 27 genes.
The model file names no subsystems; reactions are grouped by the subsystem or pathway that their identifiers have in BiGG, VMH, KEGG or MetaCyc, so a group may be only a fragment of its pathway.

reaction | equation | compartment | EC | gene rule | PMID
acetyl-CoA:L-serine O-acetyltransferase | Acetyl-CoA + L-Serine → CoA + O-Acetyl-L-serine | cytosol | 2.3.1.30 | SANT_RS20405 | -
O3-acetyl-L-serine:hydrogen-sulfide 2-amino-2-carboxyethyltransferase | H2S + O-Acetyl-L-serine → Acetate + L-Cysteine | cytosol | 2.5.1.47, 2.5.1.65 | (SANT_RS06215 and SANT_RS06245) or SANT_RS15280 | -
O-Acetyl-L-homoserine succinate-lyase (adding cysteine) | L-Cysteine + O-Acetyl-L-homoserine ⇌ Acetate + H+ + Cystathionine | cytosol | 2.5.1.48 | SANT_RS20230 and SANT_RS23650 | -
L-Cysteine hydrogen-sulfide-lyase (deaminating; pyruvate-forming) | H2O + L-Cysteine → NH3 + Pyruvate + H+ + H2S | cytosol | 4.1.99.1, 4.4.1.1, 4.4.1.28 | SANT_RS18335 | -
5-Methyltetrahydropteroyltri-L-glutamate:L-homocysteine S-methyltransferase | Homocysteine + 5-Methyltetrahydropteroyltri-L-glutamate ⇌ L-Methionine + Tetrahydropteroyltri-L-glutamate | cytosol | 2.1.1.14 | SANT_RS01235 | -
ATP:L-methionine S-adenosyltransferase | H2O + ATP + L-Methionine → Phosphate + PPi + S-Adenosyl-L-methionine + H+ | cytosol | 2.5.1.6 | SANT_RS10840 and SANT_RS03825 | -
S-adenosyl-L-methionine carboxy-lyase [(5-deoxy-5-adenosyl)(3-aminopropyl)methylsulfonium-forming] | S-Adenosyl-L-methionine + H+ → CO2 + S-Adenosylmethioninamine | cytosol | 4.1.1.50 | SANT_RS16955 | -
S-Adenosylmethioninamine:putrescine 3-aminopropyltransferase | Putrescine + S-Adenosylmethioninamine → H+ + 5-Methylthioadenosine + Spermidine | cytosol | 2.5.1.16 | SANT_RS16950 | -
Methylthioadenosine methylthioribohydrolase | H2O + 5-Methylthioadenosine ⇌ Adenine + 5-Methylthio-D-ribose | cytosol | 3.2.2.16, 3.2.2.9 | SANT_RS16750 | -
S-Adenosyl-L-homocysteine homocysteinylribohydrolase | H2O + S-Adenosyl-homocysteine ⇌ Adenine + S-Ribosylhomocysteine | cytosol | 3.2.2.9 | SANT_RS16750 | -
ATP:S5-methyl-5-thio-D-ribose 1-phosphotransferase | ATP + 5-Methylthio-D-ribose ⇌ ADP + H+ + methylthioribose-1-phosphate | cytosol | 2.7.1.100 | SANT_RS18370 | -
5-Methylthio-5-deoxy-D-ribose-1-phosphate ketol-isomerase | methylthioribose-1-phosphate ⇌ methylthioribulose-1-phosphate | cytosol | 5.3.1.23 | SANT_RS18375 | -
S-Methyl-5-thio-D-ribulose-1-phosphate hydro-lyase | methylthioribulose-1-phosphate → H2O + 2,3-diketo5-methylthio-1-phosphopentane | cytosol | 4.2.1.109 | SANT_RS18390 | -
2,3-diketo-5-methylthiopentyl-1-phosphate keto---enol-isomerase | 2,3-diketo5-methylthio-1-phosphopentane ⇌ 2-Hydroxy-3-keto-5-methylthiopentenyl-1-phosphate | cytosol | 3.1.3.77, 5.3.2.5 | SANT_RS18385 | -
2-hydroxy-5-(methylthio)-3-oxopent-1-enyl phosphate phosphohydrolase | H2O + 2-Hydroxy-3-keto-5-methylthiopentenyl-1-phosphate → Phosphate + 1,2-dihydroxy-3-keto-5-methylthiopentene | cytosol | 3.1.3.77, 3.1.3.87 | SANT_RS18385 | -
1,2-dihydroxy-5-(methylthio)pent-1-en-3-one:oxygen oxidoreductase (formate-forming) | O2 + 1,2-dihydroxy-3-keto-5-methylthiopentene → Formate + 2 H+ + 4-methylthio 2-oxobutyrate | cytosol | 1.13.11.54 | SANT_RS18380 | -
2-keto-4-methylthiobutyrate transamination | L-Glutamate + 4-methylthio 2-oxobutyrate ⇌ 2-Oxoglutarate + L-Methionine | cytosol | 2.6.1.5, 2.6.1.57 | SANT_RS16115 | -
L-methionine:oxidized-thioredoxin S-oxidoreductase | H2O + L-Methionine + trdox ⇌ L-Methionine S-oxide + trdrd | cytosol | 1.8.4.13, 1.8.4.14 | SANT_RS12290 and SANT_RS11110 and SANT_RS17790 | -
5-Methyltetrahydrofolate:L-homocysteine S-methyltransferase | Homocysteine + 5-Methyltetrahydrofolate ⇌ L-Methionine + Tetrahydrofolate | cytosol | 2.1.1.13 | SANT_RS19890 and SANT_RS19895 and SANT_RS19900 | -
Acetyl-CoA:L-homoserine O-acetyltransferase | Acetyl-CoA + L-Homoserine → CoA + O-Acetyl-L-homoserine | cytosol | 2.3.1.31 | SANT_RS04840 | -
Succinyl-CoA:L-homoserine O-succinyltransferase | Succinyl-CoA + L-Homoserine → CoA + O-Succinyl-L-homoserine | cytosol | 2.3.1.46 | SANT_RS19915 | -
O-Succinyl-L-homoserine succinate-lyase (deaminating; 2-oxobutanoate-forming) | H2O + O-Succinyl-L-homoserine → NH3 + Succinate + H+ + 2-Oxobutyrate | cytosol | 2.5.1.48, 4.3.1.- | SANT_RS20230 and SANT_RS23650 | -